Anaplerotic reactions in Yarrowia lipolytica CLIB122
Subsystem of 12918_2018_542_MOESM2_ESM (PNNL-CompBio/Yarrowia-Modeling), a genome-scale metabolic model of Yarrowia lipolytica CLIB122. It holds 6 reactions and 7 genes.

1. pyruvate carboxylase (PC), EC 6.4.1.1
   ATP + Bicarbonate + Pyruvate -> H + Phosphate + ADP + Oxaloacetate  (cytoplasm)
   Genes: YALI0C24101g

2. phosphoenolpyruvate carboxykinase (PPCK), EC 4.1.1.49
   ATP + Oxaloacetate -> ADP + CO2 + Phosphoenolpyruvate  (cytoplasm)
   Genes: YALI0C16995g

3. Isocitrate lyase (ICL), EC 4.1.3.1
   Isocitrate -> Glyoxylate + Succinate  (cytoplasm)
   Genes: YALI0C16885g or YALI0F31999g

4. malate synthase (MALSp), EC 2.3.3.9
   Acetyl_CoA + H2O + Glyoxylate -> H + Coenzyme_A + L_Malate  (peroxisome)
   Genes: (YALI0D19140g) or (YALI0E15708g)

5. malic enzyme NAD mitochondrial (ME1m), EC 1.1.1.38, 1.1.1.39
   NAD+ + L_Malate -> Nicotinamide adenine dinucleotide reduced + CO2 + Pyruvate  (mitochondrion)
   Genes: YALI0E18634g

6. malic enzyme NADP mitochondrial (ME2m), EC 1.1.1.40
   NADP+ + L_Malate -> Nicotinamide adenine dinucleotide phosphate reduced + CO2 + Pyruvate  (mitochondrion)
   Genes: YALI0E18634g